Murein Recycling in an organism or community that the file does not name
Subsystem of bin27.mdl (vicru93/Community-scale-metabolic-modelling-in-AD), a genome-scale metabolic model of an organism or community that the file does not name. It holds 6 reactions and 10 genes.
The model file names no subsystems; reactions are grouped by the subsystem or pathway that their identifiers have in BiGG, VMH, KEGG or MetaCyc, so a group may be only a fragment of its pathway.

reaction | equation | compartment | EC | gene rule | PMID
rxn08895_c0: murein D,D-endopeptidase (murein4px4p) (periplasm) | H2O + two disacharide linked murein units, tetrapeptide corsslinked tetrapeptide (A2pm->D-ala) (middle of chain) ⇌ two linked disacharide tetrapeptide murein units (uncrosslinked, middle of chain) | cytosol | - | bin27.fa_assembly.RAST.CDS.1742_mRNA and bin27.fa_assembly.RAST.CDS.1573 and bin27.fa_assembly.RAST.CDS.2365_mRNA and bin27.fa_assembly.RAST.CDS.2365 and bin27.fa_assembly.RAST.CDS.1742 and bin27.fa_assembly.RAST.CDS.1573_mRNA | -
rxn08073_c0: N-Acetyl-D-glucosamine(anhydrous)N-Acetylmuramyl-tripeptide amidase | H2O + N-Acetyl-D-glucosamine(anhydrous)N-Acetylmuramyl-tripeptide ⇌ L-alanine-D-glutamate-meso-2,6-diaminoheptanedioate + N-Acetyl-D-glucosamine(anhydrous)N-Acetylmuramic acid | cytosol | - | bin27.fa_assembly.RAST.CDS.310 and bin27.fa_assembly.RAST.CDS.2689_mRNA and bin27.fa_assembly.RAST.CDS.310_mRNA and bin27.fa_assembly.RAST.CDS.2689 | -
rxn08123_c0: anhydrous-N-Acetylmuramyl-tripeptide amidase | H2O + 1,6-anhydrous-N-Acetylmuramyl-tripeptide ⇌ L-alanine-D-glutamate-meso-2,6-diaminoheptanedioate + 1,6-anhydrous-N-Acetylmuramate | cytosol | - | bin27.fa_assembly.RAST.CDS.310 and bin27.fa_assembly.RAST.CDS.2689_mRNA and bin27.fa_assembly.RAST.CDS.310_mRNA and bin27.fa_assembly.RAST.CDS.2689 | -
rxn08124_c0: anhydrous-N-Acetylmuramyl-tetrapeptide amidase | H2O + 1,6-anhydrous-N-Acetylmuramyl-tetrapeptide ⇌ L-alanine-D-glutamate-meso-2,6-diaminoheptanedioate-D-alanine + 1,6-anhydrous-N-Acetylmuramate | cytosol | - | bin27.fa_assembly.RAST.CDS.310 and bin27.fa_assembly.RAST.CDS.2689_mRNA and bin27.fa_assembly.RAST.CDS.310_mRNA and bin27.fa_assembly.RAST.CDS.2689 | -
rxn08076_c0: N-Acetyl-D-glucosamine(anhydrous)N-Acetylmuramyl-tetrapeptide amidase | H2O + N-Acetyl-D-glucosamine(anhydrous)N-Acetylmuramyl-tetrapeptide ⇌ L-alanine-D-glutamate-meso-2,6-diaminoheptanedioate-D-alanine + N-Acetyl-D-glucosamine(anhydrous)N-Acetylmuramic acid | cytosol | - | bin27.fa_assembly.RAST.CDS.310 and bin27.fa_assembly.RAST.CDS.2689_mRNA and bin27.fa_assembly.RAST.CDS.310_mRNA and bin27.fa_assembly.RAST.CDS.2689 | -
rxn08898_c0: murein D,D-endopeptidase (murein4px4px4p) (periplasm) | H2O + three disacharide linked murein units (tetrapeptide crosslinked tetrapeptide (A2pm->D-ala) & tetrapeptide corsslinked tetrapeptide (A2pm->D-ala)) (middle of chain) ⇌ three disacharide linked murein units (tetrapeptide crosslinked tetrapeptide (A2pm->D-ala), one uncrosslinked tetrapaptide) (middle of chain) | cytosol | - | bin27.fa_assembly.RAST.CDS.1742_mRNA and bin27.fa_assembly.RAST.CDS.1573 and bin27.fa_assembly.RAST.CDS.2365_mRNA and bin27.fa_assembly.RAST.CDS.2365 and bin27.fa_assembly.RAST.CDS.1742 and bin27.fa_assembly.RAST.CDS.1573_mRNA | -

Genes: bin27.fa_assembly.RAST.CDS.1742_mRNA, bin27.fa_assembly.RAST.CDS.1573, bin27.fa_assembly.RAST.CDS.2365_mRNA, bin27.fa_assembly.RAST.CDS.2365, bin27.fa_assembly.RAST.CDS.1742, bin27.fa_assembly.RAST.CDS.1573_mRNA, bin27.fa_assembly.RAST.CDS.310, bin27.fa_assembly.RAST.CDS.2689_mRNA, bin27.fa_assembly.RAST.CDS.310_mRNA, bin27.fa_assembly.RAST.CDS.2689